Pantothenate and CoA biosynthesis in Prosthecochloris aestuarii DSM 271
Subsystem of KBase model GCF_000020625.1, a genome-scale metabolic model of Prosthecochloris aestuarii DSM 271. It holds 11 reactions and 8 genes.
The model file names no subsystems; reactions are grouped by the subsystem or pathway that their identifiers have in BiGG, VMH, KEGG or MetaCyc, so a group may be only a fragment of its pathway.

1. CoA:apo-[acyl-carrier-protein] pantetheinephosphotransferase (rxn06023_c0), EC 2.7.8.-, 2.7.8.7
   CoA + apo-ACP <-> Adenosine 3-5-bisphosphate + ACP  (cytosol)
   Genes: PAES_RS01090

2. ATP:pantothenate 4'-phosphotransferase (rxn12510_c0), EC 2.7.1.33
   ATP + PAN <-> ADP + H+ + 4-phosphopantothenate  (cytosol)
   Genes: PAES_RS07590

3. (R)-4'-Phosphopantothenate:L-cysteine ligase (rxn09177_c0), EC 6.3.2.5
   CTP + L-Cysteine + 4-phosphopantothenate -> PPi + CMP + 2 H+ + (R)-4'-Phosphopantothenoyl-L-cysteine  (cytosol)
   Genes: PAES_RS01710

4. N-[(R)-4'-Phosphopantothenoyl]-L-cysteine carboxy-lyase (rxn02341_c0), EC 4.1.1.36
   H+ + (R)-4'-Phosphopantothenoyl-L-cysteine -> CO2 + Phosphopantetheine  (cytosol)
   Genes: PAES_RS01710

5. ATP:pantetheine-4'-phosphate adenylyltransferase (rxn02175_c0), EC 2.7.7.3
   ATP + Phosphopantetheine <-> PPi + Dephospho-CoA  (cytosol)
   Genes: PAES_RS06870

6. ATP:dephospho-CoA 3'-phosphotransferase (rxn00100_c0), EC 2.7.1.24
   ATP + Dephospho-CoA -> ADP + CoA + H+  (cytosol)
   Genes: PAES_RS05970

7. (R)-4'-Phosphopantothenate:L-cysteine ligase (rxn12512_c0), EC 6.3.2.5, 6.3.2.51
   ATP + L-Cysteine + 4-phosphopantothenate -> PPi + AMP + 2 H+ + (R)-4'-Phosphopantothenoyl-L-cysteine  (cytosol)
   Genes: PAES_RS01710

8. (R)-Pantoate:NADP+ 2-oxidoreductase (rxn01790_c0), EC 1.1.1.169
   NADP + Pantoate <-> NADPH + H+ + 2-Dehydropantoate  (cytosol)
   Genes: PAES_RS03715

9. 5,10-Methylenetetrahydrofolate:3-methyl-2-oxobutanoate hydroxymethyltransferase (rxn00912_c0), EC 2.1.2.11
   H2O + 3-Methyl-2-oxobutanoate + 5-10-Methylenetetrahydrofolate <-> Tetrahydrofolate + 2-Dehydropantoate  (cytosol)
   Genes: PAES_RS07380

10. 2,3-Dihydroxy-3-methylbutanoate:NADP+ oxidoreductase (isomerizing) (rxn02186_c0), EC 1.1.1.86
   NADPH + H+ + ALCTT <-> NADP + 2,3-Dihydroxy-isovalerate  (cytosol)
   Genes: PAES_RS03715

11. 2,3-Dihydroxy-3-methylbutanoate hydro-lyase (rxn00898_c0), EC 4.2.1.9
   2,3-Dihydroxy-isovalerate -> H2O + 3-Methyl-2-oxobutanoate  (cytosol)
   Genes: PAES_RS03730